Glyoxylate and dicarboxylate metabolism in Bacillus cereus AH820
Subsystem of AGORA2 Bacillus cereus AH820, a genome-scale metabolic model of Bacillus cereus AH820, version 2.01. It holds 13 reactions and 25 genes.

- 2-Hydroxy-3-oxoadipate + Carbon dioxide ⇌ 2-Oxoglutarate + glyoxylate + proton in the cytosol. 2-Hydroxy-3-oxoadipate glyoxylate-lyase (carboxylating), encoded by BCAH820_RS24730 or WP_001059215.1.
- Oxidized ferredoxin + 2 L-glutamate ⇌ 2-Oxoglutarate + Reduced ferredoxin + L-glutamine in the cytosol. glu-L[c]:ferredoxin oxidoreductase (transaminating) (EC 1.4.7.1), encoded by 405535.8.3640_5.peg.
- glyoxylate + Water + Nicotinamide adenine dinucleotide → 2 proton + Nicotinamide adenine dinucleotide - reduced + oxalate(2-) in the cytosol. Glyoxylate Oxidase, encoded by WP_000116799.1 or BCAH820_RS06915 or WP_000716441.1 or BCAH820_RS17775 or WP_000080288.1.
- Coenzyme A + glyoxylate + Nicotinamide adenine dinucleotide phosphate ⇌ Nicotinamide adenine dinucleotide phosphate - reduced + oxalyl-CoA in the cytosol. Glyoxylate:NADP+ oxidoreductase (CoA-oxalylating), encoded by WP_000840648.1 or WP_001081142.1.
- Coenzyme A + proton + L-malate ⇌ Acetyl-CoA + glyoxylate + Water in the cytosol. Glyoxylate synthase, reversible (EC 2.3.3.9), encoded by 405535.8.1148_44.peg.
- glyoxylate + proton + Nicotinamide adenine dinucleotide - reduced → glycolate + Nicotinamide adenine dinucleotide in the cytosol. Glycolate dehydrogenase (NAD) (EC 1.1.1.26), encoded by ((BCAH820_RS24970 or BCAH820_RS07585) and (BCAH820_RS24970 or BCAH820_RS07585)) or (BCAH820_RS07585 or BCAH820_RS24970) or WP_001062845.1.
- glycolate + O2 → glyoxylate + Hydrogen peroxide in the cytosol. Glycolate oxidase (EC 1.1.3.15), encoded by WP_000209631.1 or (BCAH820_RS06970 and unknown gene).
- glyoxylate + proton + Nicotinamide adenine dinucleotide phosphate - reduced → glycolate + Nicotinamide adenine dinucleotide phosphate in the cytosol. Glycolate Dehydrogenase (NADP) (EC 1.1.1.79), encoded by (BCAH820_RS07585 or BCAH820_RS24970) and (BCAH820_RS24970 or BCAH820_RS07585).
- (R)-3-hydroxybutanoyl-CoA(4-) + Nicotinamide adenine dinucleotide phosphate ⇌ Acetoacetyl-CoA + proton + Nicotinamide adenine dinucleotide phosphate - reduced in the cytosol. (R)-3-Hydroxybutanoyl-CoA:NADP+ oxidoreductase, encoded by (BCAH820_RS07070 or WP_000250412.1) or (WP_000250412.1 or BCAH820_RS07070).
- Formate + Nicotinamide adenine dinucleotide → Carbon dioxide + Nicotinamide adenine dinucleotide - reduced in the cytosol. Formate Dehydrogenase (EC 1.2.1.2), encoded by (BCAH820_RS17870 or BCAH820_RS03280) or (BCAH820_RS03275 or BCAH820_RS17855).
- 2-phosphonatoglycolate(3-) + Water → glycolate + hydrogenphosphate in the cytosol. Phosphoglycolate Phosphatase (EC 3.1.3.18), encoded by BCAH820_RS11285 or WP_000288836.1.
- 2-Hydroxy-3-oxopropanoate + proton + Nicotinamide adenine dinucleotide - reduced → D-glycerate + Nicotinamide adenine dinucleotide in the cytosol. tartronate semialdehyde reductase irreversible, encoded by BCAH820_RS20230 or BCAH820_RS20230.
- 2-Hydroxy-3-oxopropanoate + proton + Nicotinamide adenine dinucleotide phosphate - reduced ⇌ D-glycerate + Nicotinamide adenine dinucleotide phosphate in the cytosol. tartronate semialdehyde reductase, NADP (EC 1.1.1.60), encoded by BCAH820_RS20230 or BCAH820_RS20230.

Genes: BCAH820_RS24730, WP_001059215.1, BCAH820_RS07070, WP_000250412.1, BCAH820_RS17870, BCAH820_RS03280, BCAH820_RS03275, BCAH820_RS17855, 405535.8.3640_5.peg, WP_000116799.1, BCAH820_RS06915, WP_000716441.1, BCAH820_RS17775, WP_000080288.1, WP_000840648.1, WP_001081142.1, 405535.8.1148_44.peg, BCAH820_RS24970, BCAH820_RS07585, WP_001062845.1, WP_000209631.1, BCAH820_RS06970, BCAH820_RS11285, WP_000288836.1, BCAH820_RS20230